Cardiolipin Biosynthesis CL(12:0/15:0/15:0/24:0) (PW006812)

Organism: Saccharomyces cerevisiae S288C
Source: YMDB

Proteins:
Probable 1-acyl-sn-glycerol-3-phosphate acyltransferase (SLC1, YDL052C, P33333); Glycerol-3-phosphate O-acyltransferase 1 (GPT1, YBL011W, P32784); Glycerol-3-phosphate O-acyltransferase 2 (GPT2, YKR067W, P36148); Lysophospholipid acyltransferase (ALE1, YOR175C, Q08548); CDP-diacylglycerol--glycerol-3-phosphate 3-phosphatidyltransferase (PGS1, YCL004W, P25578); Phosphatidate cytidylyltransferase (CDS1, YBR029C, P38221); Cardiolipin synthase (CRD1, YDL142C, Q07560); Lipase 5 (TGL5, YOR081C, Q12043); Lipase 4 (TGL4, YKR089C, P36165); Phosphatidylglycerophosphatase GEP4, mitochondrial (GEP4, YHR100C, P38812); Taz1p (N1NWI7); Cld1p (N1P9W4); Mitochondrial distribution and morphology protein 35 (MDM35, YKL053C-A, O60200); Mitochondrial distribution and morphology protein 10 (MDM10, YAL010C, P18409); Maintenance of mitochondrial morphology protein 1 (MMM1, YLL006W, P41800); Mitochondrial distribution and morphology protein 34 (MDM34, YGL219C, P53083); Phosphatidate cytidylyltransferase, mitochondrial (TAM41, YGR046W, P53230); Protein UPS1, mitochondrial (UPS1, YLR193C, Q05776); Lysophosphatidic acid:oleoyl-CoA acyltransferase 1 (LOA1, YPR139C, Q06508); Mitochondrial distribution and morphology protein 12 (MDM12, YOL009C, Q92328)

Metabolites:
Coenzyme A; Glycerol 3-phosphate; Pyrophosphate; LPA(16:0/0:0); Cytidine triphosphate; Palmityl-CoA; Dihydroxyacetone phosphate; Cytidine monophosphate; NADPH; NADP; hexadec-2-enoyl-CoA; palmitoyl-CoA; hydron; water; phosphate; PA(16:0/16:1(9Z)); CL(12:0/15:0/15:0/24:0); 1-MLCL(0:0/15:0/15:0/24:0); 2-MLCL(15:0/15:0/24:0/0:0); CDP-DG(12:0/15:0); CDP-DG(15:0/24:0); PA(12:0/15:0); PGP(16:0/16:0); PG(16:0/16:0); Glycerone phosphate

Reactions of these enzymes among the pathway's metabolites:
1. PA(12:0/15:0) + Hydrogen Ion + Cytidine triphosphate => Pyrophosphate + CDP-DG(12:0/15:0); enzyme: Phosphatidate cytidylyltransferase (CDS1), Phosphatidate cytidylyltransferase, mitochondrial (TAM41)
2. CDP-DG(12:0/15:0) + Glycerol 3-phosphate => PGP(16:0/16:0) + Hydrogen Ion + Cytidine monophosphate; enzyme: CDP-diacylglycerol--glycerol-3-phosphate 3-phosphatidyltransferase (PGS1)
3. PGP(16:0/16:0) + water => phosphate + PG(16:0/16:0); enzyme: Phosphatidylglycerophosphatase GEP4, mitochondrial (GEP4)
4. PG(16:0/16:0) + CDP-DG(15:0/24:0) => Cytidine monophosphate + Hydrogen Ion + CL(12:0/15:0/15:0/24:0); enzyme: Cardiolipin synthase (CRD1)
5. CL(12:0/15:0/15:0/24:0) => 1-MLCL(0:0/15:0/15:0/24:0); enzyme: Cld1p (N1P9W4)
6. 2-MLCL(15:0/15:0/24:0/0:0) => CL(12:0/15:0/15:0/24:0); enzyme: Taz1p (N1NWI7)